One subsystem of AGORA2 Roseburia intestinalis XB6B4, a genome-scale metabolic model of Roseburia intestinalis XB6B4, version 2.01: 15 reactions and 11 genes.

- Arabinotriose + 2 H2O → 3 L-arabinose in the extracellular space. arabinotriose arabinosidase (EC 3.2.1.55), encoded by (RO1_08620 or RO1_30060 or RO1_38340) or RO1_38050.
- Arabinoxylan + 53 H2O → 18 L-arabinose + 3 D-Galactose + 3 D-glucose + 30 aldehydo-D-xylose in the extracellular space. Arabinoxylan degradation, gut microbiota specific, no gene assigned.
- Carob galactomannan + 999 H2O → 220 D-Galactose + 780 D-Mannose in the extracellular space. Galactomannan degradation, assumed extracellular, no gene assigned.
- Konjac glucomannan + 428 H2O → 286 D-Galactose + 143 D-glucose in the extracellular space. Glucomannan degradation, assumed extracellular, no gene assigned.
- 29 H2O + Chicory inulin → 29 D-Fructose + D-glucose in the cytosol. Inulin degradation by beta-2->1-fructanase, no gene assigned.
- 2 H2O + Kestose (2 fru, 1 glc inulin-type fructo-oligosaccharide) → 2 D-Fructose + D-glucose in the extracellular space. Beta-2-1 fructan degradation, extracellular (EC 3.2.1.65), no gene assigned.
- 4 H2O + Kestopentaose (4 fru, 1 glc inulin-type fructo-oligosaccharide) → 4 D-Fructose + D-glucose in the extracellular space. Beta-2-1 fructan degradation, extracellular (EC 3.2.1.65), no gene assigned.
- 3 H2O + Kestotetraose (3 fru, 1 glc inulin-type fructo-oligosaccharide) → 3 D-Fructose + D-glucose in the extracellular space. Beta-2-1 fructan degradation, extracellular (EC 3.2.1.65), no gene assigned.
- H2O + Stachyose ⇌ D-Galactose + Raffinose in the cytosol. a-galactosidase (stachyose) (EC 3.2.1.22), encoded by RO1_18030 or RO1_31280 or RO1_18020 or RO1_10650.
- H2O + Raffinose → D-Galactose + Sucrose in the cytosol. Raffinose galactohydrolase (EC 3.2.1.22), encoded by RO1_31280 or RO1_10650 or RO1_18020 or RO1_18030.
- H2O + Sucrose → D-Fructose + D-glucose in the cytosol. sucrose hydrolyzing enzyme (EC 3.2.1.26), encoded by RO1_25660 or RO1_31270.
- H2O + Raffinose → D-Fructose + Melibiose in the cytosol. raffinose hydrolyzing enzyme (EC 3.2.1.26), encoded by RO1_31250.
- H2O + Melibiose → D-Galactose + D-glucose in the cytosol. a-galactosidase (melibiose) (EC 3.2.1.22), encoded by RO1_10650 or RO1_18020 or RO1_31280 or RO1_18030.
- 527 H2O + Oat spelt xylan → 528 aldehydo-D-xylose in the extracellular space. Xylan degradation, assumed extracellular (EC 3.2.1.8), no gene assigned.
- 4 H2O + Xylooligosaccharide, xylotetraose → 4 aldehydo-D-xylose in the cytosol. Xylotetraose degradation, no gene assigned.

Genes: RO1_08620, RO1_30060, RO1_38340, RO1_38050, RO1_10650, RO1_18020, RO1_31280, RO1_18030, RO1_31250, RO1_25660, RO1_31270

Subsystem: Plant polysaccharide degradation